Cardiolipin Biosynthesis CL(18:4(6Z,9Z,12Z,15Z)/20:5(5Z,8Z,11Z,14Z,17Z)/14:0/22:5(4Z,7Z,10Z,13Z,16Z)) (SMP0660828)

Organism: Rattus norvegicus
Category: Metabolite Pathway / Metabolic

Description:
Cardiolipin (CL) is an important component of the inner mitochondrial membrane where it constitutes about 20% of the total lipid composition. It is essential for the optimal function of numerous enzymes that are involved in mitochondrial energy metabolism (Wikipedia). Cardiolipin biosynthesis occurs mainly in the mitochondria, but there also exists an alternative synthesis route for CDP-diacylglycerol that takes place in the endoplasmic reticulum. This second route may supplement this pathway. All membrane-localized enzymes are coloured dark green in the image. First, dihydroxyacetone phosphate (or glycerone phosphate) from glycolysis is used by the cytosolic enzyme glycerol-3-phosphate dehydrogenase [NAD(+)] to synthesize sn-glycerol 3-phosphate. Second, the mitochondrial outer membrane enzyme glycerol-3-phosphate acyltransferase esterifies an acyl-group to the sn-1 position of sn-glycerol 3-phosphate to form 1-acyl-sn-glycerol 3-phosphate (lysophosphatidic acid or LPA). Third, the enzyme 1-acyl-sn-glycerol-3-phosphate acyltransferase converts LPA into phosphatidic acid (PA or 1,2-diacyl-sn-glycerol 3-phosphate) by esterifying an acyl-group to the sn-2 position of the glycerol backbone. PA is then transferred to the inner mitochondrial membrane to continue cardiolipin synthesis. Fourth, magnesium-dependent phosphatidate cytidylyltransferase catalyzes the conversion of PA into CDP-diacylglycerol. Fifth, CDP-diacylglycerol--glycerol-3-phosphate 3-phosphatidyltransferase synthesizes phosphatidylglycerophosphate (PGP). Sixth, phosphatidylglycerophosphatase and protein-tyrosine phosphatase dephosphorylates PGP to form phosphatidylglycerol (PG). Last, cardiolipin synthase catalyzes the synthesis of cardiolipin by transferring a phosphatidyl group from a second CDP-diacylglycerol to PG. It requires a divalent metal cation cofactor.

References:
PMID 15057822, PMID 22673903, PMID 15489334, PMID 15632090